One subsystem of YL45 (AGStecher/OMM12-Resource), a genome-scale metabolic model of Turicimonas muris: 3 reactions and 3 genes.

1. 5-phosphoribosylamine:diphosphate phospho-alpha-D-ribosyltransferase (glutamate-amidating), EC 2.4.2.14
   H2O + L-Glutamine + PRPP => PPi + H+ + L-Glutamate + 5-Phosphoribosylamine  (cytosol)
   Genes: QQQ96742_1

2. 5-Phospho-D-ribosylamine:glycine ligase (ADP-forming), EC 6.3.4.13, 6.3.1.3
   ATP + Glycine + 5-Phosphoribosylamine => Phosphate + H+ + ADP + GAR  (cytosol)
   Genes: QQQ97501_1

3. 2-(Formamido)-N1-(5-phosphoribosyl)acetamidine cyclo-ligase (ADP-forming), EC 6.3.3.1
   ATP + 5'-Phosphoribosylformylglycinamidine => Phosphate + H+ + ADP + AIR  (cytosol)
   Genes: QQQ97433_1

Subsystem: 5-aminoimidazole ribonucleotide biosynthesis I